One subsystem of SRR9220570.asm1 (Gibbons-Lab/2021_microbiome_course_data), a genome-scale metabolic model of an organism or community that the file does not name: 6 reactions and 3 genes.
The model file names no subsystems; reactions are grouped by the subsystem or pathway that their identifiers have in BiGG, VMH, KEGG or MetaCyc, so a group may be only a fragment of its pathway.

1. Alpha-N-arabinofuranosidase
   Alpha-L-Arabinan (3 subunits) + 2 H2O => 3 L-Arabinose  (extracellular space)
   Genes: k141_29_3

2. D-arabinitol transport in via proton symporter
   D-Arabitol [extracellular space] + H+ [extracellular space] => D-Arabitol [cytosol] + H+ [cytosol]
   Genes: k141_19_258

3. D-arabitol dehydrogenase, EC 1.1.1.11
   D-Arabitol + NAD+ <=> H+ + NADH + D-Xylulose  (cytosol)

4. Arabinose reductase, EC 1.1.1.2, 1.1.1.21
   L-Arabinose + H+ + NADPH => L Arabinitol + NADP+  (cytosol)
   Genes: k141_25_5

5. Ribitol transport in via proton symporter
   H+ [extracellular space] + Ribitol [extracellular space] => H+ [cytosol] + Ribitol [cytosol]
   Genes: k141_19_258

6. Ribitol dehydrogenase, EC 1.1.1.56
   NAD+ + Ribitol <=> H+ + NADH + D-Ribulose  (cytosol)

Subsystem: Pentose and glucuronate interconversions